KBase model GCF_000829195.1: Valine, leucine and isoleucine biosynthesis
Organism: Bacillus sp. OxB-1
9 reactions and 7 genes.
The model file names no subsystems; reactions are grouped by the subsystem or pathway that their identifiers have in BiGG, VMH, KEGG or MetaCyc, so a group may be only a fragment of its pathway.

1. acetyl-CoA:3-methyl-2-oxobutanoate C-acetyltransferase (thioester-hydrolysing, carboxymethyl-forming), EC 2.3.3.13, 4.1.3.12
   H2O + Acetyl-CoA + 3-Methyl-2-oxobutanoate -> CoA + H+ + 2-Isopropylmalate  (cytosol)
   Genes: OXB_RS08295

2. 2-Isopropylmalate hydro-lyase, EC 4.2.1.33
   2-Isopropylmalate <-> H2O + 2-Isopropylmaleate  (cytosol)
   Genes: OXB_RS08310 or OXB_RS08305 or (OXB_RS08310 and OXB_RS08305)

3. 3-Isopropylmalate hydro-lyase, EC 4.2.1.33
   3-Isopropylmalate <-> H2O + 2-Isopropylmaleate  (cytosol)
   Genes: OXB_RS08310 or OXB_RS08305 or (OXB_RS08310 and OXB_RS08305)

4. (S)-2-Aceto-2-hydroxybutanoate:NADP+ oxidoreductase (isomerizing), EC 1.1.1.86, 5.4.99.3
   2-Aceto-2-hydroxybutanoate <-> (R)-3-Hydroxy-3-methyl-2-oxopentanoate  (cytosol)
   Genes: OXB_RS08290

5. (R)-2,3-Dihydroxy-3-methylpentanoate:NADP+ oxidoreductase (isomerizing), EC 1.1.1.86
   NADP + 2,3-Dihydroxy-3-methylvalerate <-> NADPH + H+ + (R)-3-Hydroxy-3-methyl-2-oxopentanoate  (cytosol)
   Genes: OXB_RS08290

6. 3-Isopropylmalate:NAD+ oxidoreductase, EC 1.1.1.85
   NAD + 3-Isopropylmalate <-> NADH + H+ + 2-isopropyl-3-oxosuccinate  (cytosol)
   Genes: OXB_RS08300

7. L-Isoleucine:NAD+ oxidoreductase(deaminating), EC 1.4.1.9
   H2O + NAD + L-Isoleucine <-> NADH + NH3 + H+ + 3MOP  (cytosol)
   Genes: OXB_RS13710

8. (R)-2,3-Dihydroxy-3-methylpentanoate hydro-lyase, EC 4.2.1.9
   2,3-Dihydroxy-3-methylvalerate -> H2O + 3MOP  (cytosol)
   Genes: OXB_RS08275

9. (R)-2,3-Dihydroxy-3-methylbutanoate:NADP+ oxidoreductase (isomerizing), EC 1.1.1.86
   NADP + 2,3-Dihydroxy-isovalerate <-> NADPH + H+ + 2-Oxo-3-hydroxyisovalerate  (cytosol)
   Genes: OXB_RS08290